One subsystem of AGORA2 Leuconostoc citreum KM20, a genome-scale metabolic model of Leuconostoc citreum KM20, version 2.01: 12 reactions and 8 genes.
Reactions are grouped by the subsystem they have in other AGORA2 strains.

- ATP + NAD+ -> ADP + H+ + NADP+ in the cytoplasm. NAD Kinase (EC 2.7.1.23), encoded by LCK_RS06000.
- dTTP + NAD+ -> dTDP + H+ + NADP+ in the cytoplasm. NAD kinase (dTTP) (EC 2.7.1.23), encoded by LCK_RS06000.
- H+ + Nicotinamide + 5-Phospho-alpha-D-ribose 1-diphosphate -> NMN + Diphosphate in the cytoplasm. Nicotinamide Ribotide (NMN) Synthetase (EC 2.4.2.12), encoded by LCK_RS05925.
- ATP + H+ + NMN -> NAD+ + Diphosphate in the cytoplasm. nicotinamide-nucleotide adenylyltransferase (EC 2.7.7.1, 2.7.7.18), encoded by LCK_RS02635.
- ADP + H+ + NMN -> ATP + N-Ribosylnicotinamide in the cytoplasm. NMN phosphatase (EC 3.1.3.2), encoded by LCK_RS02635.
- NAD+ + NADPH <-> NADH + NADP+ in the cytoplasm. NAD(P) transhydrogenase (B-specific) (EC 1.6.1.1), encoded by LCK_RS09190.
- 2 H+ [extracellular] + NADH [cytoplasm] + NADP+ [cytoplasm] -> 2 H+ [cytoplasm] + NAD+ [cytoplasm] + NADPH [cytoplasm]. NAD(P) transhydrogenase (EC 1.6.1.1), encoded by LCK_RS09190.
- ATP + Deamino-NAD+ + Ammonium -> AMP + H+ + NAD+ + Diphosphate in the cytoplasm. NAD synthase (nh3) (EC 6.3.1.5, 6.3.5.1), encoded by LCK_RS02595.
- H+ + Nicotinate + 5-Phospho-alpha-D-ribose 1-diphosphate -> Nicotinate D-ribonucleotide + Diphosphate in the cytoplasm. NAPRTase (EC 2.4.2.11), encoded by LCK_RS02600.
- ATP + H+ + Nicotinate D-ribonucleotide -> Deamino-NAD+ + Diphosphate in the cytoplasm. Nicotinate-Nucleotide Adenylyltransferase (EC 2.7.7.1, 2.7.7.18), encoded by LCK_RS02070.
- 5,6-Dimethylbenzimidazole + Nicotinate D-ribonucleotide -> N1-(5-Phospho-alpha-D-ribosyl)-5,6-dimethylbenzimidazole + H+ + Nicotinate in the cytoplasm. Nicotinate-nucleotide dimethylbenzimidazole phosphoribosyltransferase (EC 2.4.2.21), no gene assigned.
- H2O + Nicotinate D-ribonucleotide -> Nicotinate D-ribonucleoside + phosphate in the cytoplasm. Nicotinate D-Ribonucleotide Phosphohydrolase (EC 3.1.3.-, 3.1.3.5), encoded by LCK_RS00260.

Genes: LCK_RS06000, LCK_RS02595, LCK_RS02600, LCK_RS02635, LCK_RS05925, LCK_RS02070, LCK_RS00260, LCK_RS09190

Subsystem: NAD metabolism